Biotin biosynthesis in Methylobacillus flagellatus KT
Subsystem of Methylobacillus_flagellatus_KT_SEED_model (yw595/SEED), a genome-scale metabolic model of Methylobacillus flagellatus KT. It holds 4 reactions and 4 genes.

reaction | equation | compartment | EC | gene rule | PMID
6-Carboxyhexanoyl-CoA:L-alanine C-carboxyhexanoyltransferase | L-Alanine + H+ + Pimeloyl-CoA → CoA + CO2 + 8-Amino-7-oxononanoate | cytosol | 2.3.1.47 | peg.2188 | -
S-Adenosyl-L-methionine:8-amino-7-oxononanoate aminotransferase | S-Adenosyl-L-methionine + 8-Amino-7-oxononanoate ⇌ 7-8-Diaminononanoate + S-Adenosyl-4-methylthio-2-oxobutanoate | cytosol | 2.6.1.62 | peg.378 | -
7,8-Diaminononanoate:carbon-dioxide cyclo-ligase | ATP + CO2 + 7-8-Diaminononanoate → ADP + Phosphate + 3 H+ + Dethiobiotin | cytosol | 6.3.3.3 | peg.2185 | -
Biotin:CoA ligase (AMP-forming) | PPi + Biotinyl-5-AMP → ATP + H+ + BIOT | cytosol | 6.2.1.11 | peg.2104 | -

Genes: peg.2185, peg.378, peg.2188, peg.2104